Metabolic pathways - Vitreoscilla sp. C1 (part 4 of 6)
KEGG pathway vit01100
Organism: Vitreoscilla sp. C1 (Prokaryotes > Bacteria > Betaproteobacteria > Vitreoscilla)
The steps and any description are KEGG's general ones. This genome's genes are matched to them by orthology.

Pentose phosphate pathway (Pentose phosphate cycle) (module M00004, partly present)
(8) D-Erythrose 4-phosphate + D-Xylulose 5-phosphate <=> D-Fructose 6-phosphate + D-Glyceraldehyde 3-phosphate. Reaction R01067 (ADP71_06200), as in step 1 of module M00007.
(9) D-Fructose 6-phosphate <=> alpha-D-Glucose 6-phosphate. alpha-D-Glucose 6-phosphate <=> D-Fructose 6-phosphate (R13199, EC 5.3.1.9). Catalysed by glucose-6-phosphate isomerase: ADP71_04840.
(10) alpha-D-Glucose 6-phosphate <=> beta-D-Glucose 6-phosphate (R02739, EC 5.3.1.9). Catalysed by glucose-6-phosphate isomerase: ADP71_04840.

NAD biosynthesis, tryptophan => quinolinate => NAD (module M00912, partly present)
(1) L-Tryptophan <=> L-Formylkynurenine. L-Tryptophan + Oxygen <=> L-Formylkynurenine (R00678, EC 1.13.11.11). Catalysed by tryptophan 2,3-dioxygenase: ADP71_06970.
(2) L-Formylkynurenine <=> L-Kynurenine. L-Formylkynurenine + H2O <=> Formate + L-Kynurenine (R01959, EC 3.5.1.9). Catalysed by arylformamidase: ADP71_07010.
(3) L-Kynurenine <=> 3-Hydroxy-L-kynurenine. Reaction R01960. No gene is listed for this step.
(4) 3-Hydroxy-L-kynurenine <=> 3-Hydroxyanthranilate. 3-Hydroxy-L-kynurenine + H2O <=> 3-Hydroxyanthranilate + L-Alanine (R02668, EC 3.7.1.3). Catalysed by kynureninase: ADP71_06990.
(5) 3-Hydroxyanthranilate <=> 2-Amino-3-carboxymuconate semialdehyde. Reaction R02665. No gene is listed for this step.
(6) 2-Amino-3-carboxymuconate semialdehyde <=> Quinolinate. Quinolinate + H2O <=> 2-Amino-3-carboxymuconate semialdehyde (R04293). Non-enzymatic.
(7) Quinolinate <=> Nicotinate D-ribonucleotide. Nicotinate D-ribonucleotide + Diphosphate + CO2 <=> Quinolinate + 5-Phospho-alpha-D-ribose 1-diphosphate (R03348, EC 2.4.2.19). Catalysed by nicotinate-nucleotide pyrophosphorylase (carboxylating): ADP71_15980.
(8) Nicotinate D-ribonucleotide <=> Deamino-NAD+. ATP + Nicotinate D-ribonucleotide <=> Diphosphate + Deamino-NAD+ (R03005, EC 2.7.7.18). Catalysed by nicotinate-nucleotide adenylyltransferase: ADP71_32630.
(9) Deamino-NAD+ <=> NAD+. ATP + Deamino-NAD+ + Ammonia <=> AMP + Diphosphate + NAD+ (R00189, EC 6.3.1.5). Catalysed by NAD+ synthase: ADP71_15660.

Pyridoxal phosphate biosynthesis, erythrose-4P => pyridoxal-P (module M00124, partly present)
(1) D-Erythrose 4-phosphate <=> 4-Phospho-D-erythronate. Reaction R01825. No gene is listed for this step.
(2) 4-Phospho-D-erythronate <=> 2-Oxo-3-hydroxy-4-phosphobutanoate. Reaction R04210. No gene is listed for this step.
(3) 2-Oxo-3-hydroxy-4-phosphobutanoate <=> O-Phospho-4-hydroxy-L-threonine. O-Phospho-4-hydroxy-L-threonine + 2-Oxoglutarate <=> 2-Oxo-3-hydroxy-4-phosphobutanoate + L-Glutamate (R05085, EC 2.6.1.52). Catalysed by phosphoserine aminotransferase: ADP71_16470.
(4) O-Phospho-4-hydroxy-L-threonine <=> 2-Amino-3-oxo-4-phosphonooxybutyrate. O-Phospho-4-hydroxy-L-threonine + NAD+ <=> 2-Amino-3-oxo-4-phosphonooxybutyrate + NADH + H+ (R05681, EC 1.1.1.262). Catalysed by 4-hydroxythreonine-4-phosphate dehydrogenase: ADP71_29110.
(5) 2-Amino-3-oxo-4-phosphonooxybutyrate <=> 3-Amino-2-oxopropyl phosphate. 2-Amino-3-oxo-4-phosphonooxybutyrate <=> 3-Amino-2-oxopropyl phosphate + CO2 (R07406, EC 1.1.1.262). Catalysed by 4-hydroxythreonine-4-phosphate dehydrogenase: ADP71_29110.
(6) 3-Amino-2-oxopropyl phosphate <=> Pyridoxine phosphate. 3-Amino-2-oxopropyl phosphate + 1-Deoxy-D-xylulose 5-phosphate <=> Pyridoxine phosphate + Orthophosphate + 2 H2O (R05838, EC 2.6.99.2). Catalysed by pyridoxine 5-phosphate synthase: ADP71_01390.
(7) Pyridoxine phosphate <=> Pyridoxal phosphate. Pyridoxine phosphate + Oxygen <=> Hydrogen peroxide + Pyridoxal phosphate (R00278, EC 1.4.3.5). Catalysed by pyridoxamine 5'-phosphate oxidase: ADP71_07400.

Betaine degradation, bacteria, betaine => pyruvate (module M00975, partly present)
(1) Betaine <=> N,N-Dimethylglycine. Reaction R13016. No gene is listed for this step.
(2) N,N-Dimethylglycine <=> Sarcosine. N,N-Dimethylglycine + Tetrahydrofolate + Oxygen <=> Sarcosine + 5,10-Methylenetetrahydrofolate + Hydrogen peroxide (R01564, EC 1.5.3.10). Catalysed by dimethylglycine oxidase: ADP71_15950.
(3) Sarcosine <=> Glycine. Sarcosine + H2O + Oxygen <=> Glycine + Formaldehyde + Hydrogen peroxide (R00610, EC 1.5.3.1). Catalysed by sarcosine oxidase, subunit alpha: ADP71_13960; sarcosine oxidase, subunit beta: ADP71_13920; sarcosine oxidase, subunit delta: ADP71_13930; sarcosine oxidase, subunit gamma: ADP71_13980. Alternatively: Sarcosine + Tetrahydrofolate + Oxygen <=> Glycine + 5,10-Methylenetetrahydrofolate + Hydrogen peroxide (R12967, EC 1.5.3.24). Catalysed by sarcosine oxidase, subunit alpha: ADP71_13960; sarcosine oxidase, subunit beta: ADP71_13920; sarcosine oxidase, subunit delta: ADP71_13930; sarcosine oxidase, subunit gamma: ADP71_13980.
(4) Glycine <=> L-Serine. Reaction R00945 (ADP71_06770, ADP71_13900), as in step 1 of module M00346.
(5) L-Serine <=> Pyruvate. L-Serine <=> Pyruvate + Ammonia (R00220, EC 4.3.1.17, 4.3.1.19). Catalysed by L-serine dehydratase: ADP71_08000; threonine dehydratase: ADP71_15760.

Adenine ribonucleotide degradation, AMP => Urate (module M00958, partly present)
(1) AMP <=> IMP. Reaction R00181. No gene is listed for this step.
(2) IMP <=> Inosine. IMP + H2O <=> Inosine + Orthophosphate (R01126, EC 3.1.3.5). Catalysed by 5'/3'-nucleotidase: ADP71_06050.
(3) From the substrate of step 1: AMP <=> Adenosine. AMP + H2O <=> Adenosine + Orthophosphate (R00183, EC 3.1.3.5). Catalysed by 5'/3'-nucleotidase: ADP71_06050.
(4) Adenosine <=> Inosine. Adenosine + H2O <=> Inosine + Ammonia (R01560, EC 3.5.4.4). Catalysed by purine-nucleoside/S-methyl-5'-thioadenosine phosphorylase / adenosine deaminase: ADP71_08080.
(5) Inosine <=> Hypoxanthine. Inosine + Orthophosphate <=> Hypoxanthine + alpha-D-Ribose 1-phosphate (R01863, EC 2.4.2.1). Catalysed by purine-nucleoside/S-methyl-5'-thioadenosine phosphorylase / adenosine deaminase: ADP71_08080.
(6) Hypoxanthine <=> Xanthine. Reaction R01768 or R01769. No gene is listed for this step.
(7) Xanthine <=> Urate. Reaction R02103 or R02107. No gene is listed for this step.

UDP-ManNAc3NAcA biosynthesis, UDP-GlcNAc => UDP-ManNAc3NAcA (module M01035, partly present)
(1) UDP-N-acetyl-alpha-D-glucosamine <=> UDP-N-acetyl-2-amino-2-deoxy-D-glucuronate. UDP-N-acetyl-alpha-D-glucosamine + 2 NAD+ + H2O <=> UDP-N-acetyl-2-amino-2-deoxy-D-glucuronate + 2 NADH + 2 H+ (R00421, EC 1.1.1.136). Catalysed by UDP-N-acetyl-D-glucosamine dehydrogenase: ADP71_03410.
(2) UDP-N-acetyl-2-amino-2-deoxy-D-glucuronate <=> UDP-2-acetamido-2-deoxy-alpha-D-ribo-hex-3-uluronate. UDP-N-acetyl-2-amino-2-deoxy-D-glucuronate + NAD+ <=> UDP-2-acetamido-2-deoxy-alpha-D-ribo-hex-3-uluronate + NADH + H+ (R10140, EC 1.1.1.335). Catalysed by UDP-N-acetyl-2-amino-2-deoxyglucuronate dehydrogenase: ADP71_03400.
(3) UDP-2-acetamido-2-deoxy-alpha-D-ribo-hex-3-uluronate <=> UDP-2-acetamido-3-amino-2,3-dideoxy-alpha-D-glucuronate. UDP-2-acetamido-2-deoxy-alpha-D-ribo-hex-3-uluronate + L-Glutamate <=> UDP-2-acetamido-3-amino-2,3-dideoxy-alpha-D-glucuronate + 2-Oxoglutarate (R10141, EC 2.6.1.98). Catalysed by UDP-2-acetamido-2-deoxy-ribo-hexuluronate aminotransferase: ADP71_03370.
(4) UDP-2-acetamido-3-amino-2,3-dideoxy-alpha-D-glucuronate <=> UDP-2,3-diacetamido-2,3-dideoxy-alpha-D-glucuronate. Acetyl-CoA + UDP-2-acetamido-3-amino-2,3-dideoxy-alpha-D-glucuronate <=> CoA + UDP-2,3-diacetamido-2,3-dideoxy-alpha-D-glucuronate (R10100, EC 2.3.1.201). Catalysed by UDP-2-acetamido-3-amino-2,3-dideoxy-glucuronate N-acetyltransferase: ADP71_03380.
(5) UDP-2,3-diacetamido-2,3-dideoxy-alpha-D-glucuronate <=> UDP-2,3-diacetamido-2,3-dideoxy-alpha-D-mannuronate. Reaction R09600. No gene is listed for this step.

GABA (gamma-Aminobutyrate) shunt (module M00027, partly present)
(1) L-Glutamate <=> 4-Aminobutanoate. Reaction R00261. No gene is listed for this step.
(2) 4-Aminobutanoate <=> Succinate semialdehyde. 4-Aminobutanoate + 2-Oxoglutarate <=> Succinate semialdehyde + L-Glutamate (R01648, EC 2.6.1.19). Catalysed by 4-aminobutyrate aminotransferase: ADP71_01330.
(3) Succinate semialdehyde <=> Succinate. Succinate semialdehyde + NAD+ + H2O <=> Succinate + NADH + H+ (R00713, EC 1.2.1.16, 1.2.1.24). Catalysed by succinate-semialdehyde dehydrogenase / glutarate-semialdehyde dehydrogenase: ADP71_01340; succinate-semialdehyde dehydrogenase: ADP71_08170. Alternatively: Succinate semialdehyde + NADP+ + H2O <=> Succinate + NADPH + H+ (R00714, EC 1.2.1.16, 1.2.1.79). Catalysed by succinate-semialdehyde dehydrogenase / glutarate-semialdehyde dehydrogenase: ADP71_01340; succinate-semialdehyde dehydrogenase: ADP71_08170.

Methionine degradation (module M00035, partly present)
(1) L-Methionine <=> S-Adenosyl-L-methionine. Orthophosphate + Diphosphate + S-Adenosyl-L-methionine <=> ATP + L-Methionine + H2O (R00177, EC 2.5.1.6). Catalysed by S-adenosylmethionine synthetase: ADP71_27780.
(2) S-Adenosyl-L-methionine <=> S-Adenosyl-L-homocysteine. S-Adenosyl-L-methionine + DNA cytosine <=> S-Adenosyl-L-homocysteine + 5-Methylcytosine in DNA (R04858, EC 2.1.1.37). Catalysed by DNA (cytosine-5)-methyltransferase 1: ADP71_17500.
(3) S-Adenosyl-L-homocysteine <=> L-Homocysteine. S-Adenosyl-L-homocysteine + H2O <=> Adenosine + L-Homocysteine (R00192, EC 3.13.2.1). Catalysed by adenosylhomocysteinase: ADP71_20340.
(4) L-Serine + L-Homocysteine <=> L-Cystathionine. Reaction R01290. No gene is listed for this step.

GABA biosynthesis, prokaryotes, putrescine => GABA (module M00136, partly present)
(1) Putrescine <=> gamma-L-Glutamylputrescine. Reaction R07414. No gene is listed for this step.
(2) gamma-L-Glutamylputrescine <=> gamma-Glutamyl-gamma-aminobutyraldehyde. gamma-L-Glutamylputrescine + H2O + Oxygen <=> gamma-Glutamyl-gamma-aminobutyraldehyde + Ammonia + Hydrogen peroxide (R07415, EC 1.4.3.-). Catalysed by gamma-glutamylputrescine oxidase: ADP71_09460, ADP71_28650.
(3) gamma-Glutamyl-gamma-aminobutyraldehyde <=> 4-(L-gamma-Glutamylamino)butanoate. gamma-Glutamyl-gamma-aminobutyraldehyde + NAD+ + H2O <=> 4-(L-gamma-Glutamylamino)butanoate + NADH + H+ (R07417, EC 1.2.1.99). Catalysed by 4-(gamma-glutamylamino)butanal dehydrogenase: ADP71_19080. Alternatively: gamma-Glutamyl-gamma-aminobutyraldehyde + NADP+ + H2O <=> 4-(L-gamma-Glutamylamino)butanoate + NADPH + H+ (R07418, EC 1.2.1.99). Catalysed by 4-(gamma-glutamylamino)butanal dehydrogenase: ADP71_19080.
(4) 4-(L-gamma-Glutamylamino)butanoate <=> 4-Aminobutanoate. Reaction R07419. No gene is listed for this step.

C1-unit interconversion, prokaryotes (module M00140, partly present)
(1) Tetrahydrofolate <=> 5,10-Methylenetetrahydrofolate. Reaction R00945 (ADP71_06770, ADP71_13900), as in step 1 of module M00346.
(2) 5,10-Methylenetetrahydrofolate <=> 5,10-Methenyltetrahydrofolate. 5,10-Methylenetetrahydrofolate + NADP+ <=> 5,10-Methenyltetrahydrofolate + NADPH (R01220, EC 1.5.1.5). Catalysed by methylenetetrahydrofolate dehydrogenase (NADP+) / methenyltetrahydrofolate cyclohydrolase: ADP71_01180.
(3) 5,10-Methenyltetrahydrofolate <=> 10-Formyltetrahydrofolate. 5,10-Methenyltetrahydrofolate + H2O <=> 10-Formyltetrahydrofolate + H+ (R01655, EC 3.5.4.9). Catalysed by methylenetetrahydrofolate dehydrogenase (NADP+) / methenyltetrahydrofolate cyclohydrolase: ADP71_01180; methenyltetrahydrofolate cyclohydrolase: ADP71_15960.
(4) 10-Formyltetrahydrofolate <=> Tetrahydrofolate. Reaction R00943. No gene is listed for this step.

Tyrosine degradation, tyrosine => homogentisate (module M00044, partly present)
(1) L-Tyrosine <=> 3-(4-Hydroxyphenyl)pyruvate. Reaction R00734 (ADP71_20300, ADP71_33620, ADP71_22000), as in step 3 of module M00025.
(2) 3-(4-Hydroxyphenyl)pyruvate <=> Homogentisate. 3-(4-Hydroxyphenyl)pyruvate + Oxygen <=> Homogentisate + CO2 (R02521, EC 1.13.11.27). Catalysed by 4-hydroxyphenylpyruvate dioxygenase: ADP71_15610.
(3) Homogentisate <=> 4-Maleylacetoacetate. Reaction R02519. No gene is listed for this step.
(4) 4-Maleylacetoacetate <=> 4-Fumarylacetoacetate. Reaction R03181. No gene is listed for this step.
(5) 4-Fumarylacetoacetate <=> Acetoacetate + Fumarate. Acetoacetate + Fumarate <=> 4-Fumarylacetoacetate + H2O (R01364, EC 3.7.1.2). Catalysed by fumarylacetoacetase: ADP71_29450.

Assimilatory sulfate reduction, sulfate => H2S (module M00176, partly present)
(1) Sulfate <=> Adenylyl sulfate. ATP + Sulfate <=> Diphosphate + Adenylyl sulfate (R00529, EC 2.7.7.4). Catalysed by sulfate adenylyltransferase subunit 1: ADP71_27110; sulfate adenylyltransferase subunit 2: ADP71_27120.
(2) Adenylyl sulfate <=> 3'-Phosphoadenylyl sulfate. Reaction R00509. No gene is listed for this step.
(3) 3'-Phosphoadenylyl sulfate <=> Sulfite. Thioredoxin + 3'-Phosphoadenylyl sulfate <=> Thioredoxin disulfide + Sulfite + Adenosine 3',5'-bisphosphate (R02021, EC 1.8.4.8). Catalysed by phosphoadenosine phosphosulfate reductase: ADP71_27130.
(4) Sulfite <=> Hydrogen sulfide. Hydrogen sulfide + 3 NADP+ + 3 H2O <=> Sulfite + 3 NADPH + 3 H+ (R00858, EC 1.8.1.2). Catalysed by sulfite reductase (NADPH) flavoprotein alpha-component: ADP71_27090; sulfite reductase (NADPH) hemoprotein beta-component: ADP71_27070.

Isoleucine biosynthesis, pyruvate => 2-oxobutanoate (module M00535, partly present)
(1) Pyruvate <=> (R)-2-Methylmalate. Reaction R07399. No gene is listed for this step.
(2) (R)-2-Methylmalate <=> 2-Methylmaleate. (R)-2-Methylmalate <=> 2-Methylmaleate + H2O (R03896, EC 4.2.1.35). Catalysed by 3-isopropylmalate/(R)-2-methylmalate dehydratase large subunit: ADP71_16190; 3-isopropylmalate/(R)-2-methylmalate dehydratase small subunit: ADP71_16220.
(3) 2-Methylmaleate <=> D-erythro-3-Methylmalate. 2-Methylmaleate + H2O <=> D-erythro-3-Methylmalate (R03898, EC 4.2.1.35). Catalysed by 3-isopropylmalate/(R)-2-methylmalate dehydratase large subunit: ADP71_16190; 3-isopropylmalate/(R)-2-methylmalate dehydratase small subunit: ADP71_16220.
(4) D-erythro-3-Methylmalate <=> 2-Oxobutanoate. 2-Oxobutanoate + CO2 + NADH + H+ <=> D-erythro-3-Methylmalate + NAD+ (R00994, EC 1.1.1.85). Catalysed by 3-isopropylmalate dehydrogenase: ADP71_16240.

Hydroxyproline degradation, trans-4-hydroxy-L-proline => 2-oxoglutarate (module M00948, partly present)
(1) Hydroxyproline <=> cis-4-Hydroxy-D-proline (R03296, EC 5.1.1.8). Catalysed by 4-hydroxyproline epimerase: ADP71_19140.
(2) cis-4-Hydroxy-D-proline <=> 1-Pyrroline-4-hydroxy-2-carboxylate. cis-4-Hydroxy-D-proline + Acceptor <=> 1-Pyrroline-4-hydroxy-2-carboxylate + Reduced acceptor (R11428, EC 1.5.99.-). Catalysed by D-hydroxyproline dehydrogenase: ADP71_40580.
(3) 1-Pyrroline-4-hydroxy-2-carboxylate <=> 2,5-Dioxopentanoate. Reaction R02280. No gene is listed for this step.
(4) 2,5-Dioxopentanoate <=> 2-Oxoglutarate. 2,5-Dioxopentanoate + NADP+ + H2O <=> 2-Oxoglutarate + NADPH + H+ (R00264, EC 1.2.1.3). Catalysed by aldehyde dehydrogenase (NAD+): ADP71_03820.

Pantothenate biosynthesis, 2-oxoisovalerate/spermine => pantothenate (module M00913, partly present)
(1) 3-Methyl-2-oxobutanoic acid <=> 2-Dehydropantoate. 5,10-Methylenetetrahydrofolate + 3-Methyl-2-oxobutanoic acid + H2O <=> Tetrahydrofolate + 2-Dehydropantoate (R01226, EC 2.1.2.11). Catalysed by 3-methyl-2-oxobutanoate hydroxymethyltransferase: ADP71_06550.
(2) 2-Dehydropantoate <=> (R)-Pantoate. Reaction R02472. No gene is listed for this step.
(3) New starting compound: Spermine <=> 3-Aminopropanal. Reaction R09076. No gene is listed for this step.
(4) 3-Aminopropanal <=> beta-Alanine. 3-Aminopropanal + NAD+ + H2O <=> beta-Alanine + NADH + H+ (R00904, EC 1.2.1.3). Catalysed by aldehyde dehydrogenase (NAD+): ADP71_03820.
(5) (R)-Pantoate + beta-Alanine <=> Pantothenate. ATP + (R)-Pantoate + beta-Alanine <=> AMP + Diphosphate + Pantothenate (R02473, EC 6.3.2.1). Catalysed by pantoate--beta-alanine ligase: ADP71_06570.

Thiamine biosynthesis, archaea, AIR (+ NAD+) => TMP/TPP (module M00896, partly present)
(1) Glycine + NAD+ <=> ADP-5-ethyl-4-methylthiazole-2-carboxylate. Reaction R12026. No gene is listed for this step.
(2) ADP-5-ethyl-4-methylthiazole-2-carboxylate <=> 2-(2-Carboxy-4-methylthiazol-5-yl)ethyl phosphate. Reaction R10711. No gene is listed for this step.
(3) New starting compound: Aminoimidazole ribotide <=> 4-Amino-2-methyl-5-(phosphooxymethyl)pyrimidine. Reaction R03472. No gene is listed for this step.
(4) 4-Amino-2-methyl-5-(phosphooxymethyl)pyrimidine <=> 4-Amino-5-hydroxymethyl-2-methylpyrimidine diphosphate. Reaction R04509 (ADP71_05090), as in step 3 of module M00899.
(5) 4-Amino-5-hydroxymethyl-2-methylpyrimidine diphosphate + 2-(2-Carboxy-4-methylthiazol-5-yl)ethyl phosphate <=> Thiamin monophosphate. 4-Amino-5-hydroxymethyl-2-methylpyrimidine diphosphate + 2-(2-Carboxy-4-methylthiazol-5-yl)ethyl phosphate <=> Thiamin monophosphate + Diphosphate + CO2 (R10712, EC 2.5.1.3). Catalysed by thiamine-phosphate pyrophosphorylase: ADP71_05100.
(6) Thiamin monophosphate <=> Thiamin diphosphate. ATP + Thiamin monophosphate <=> ADP + Thiamin diphosphate (R00617, EC 2.7.4.16). Catalysed by thiamine-monophosphate kinase: ADP71_10440.

Dimethylsulfoniopropionate (DMSP) degradation, cleavage pathway, DMSP => acetyl-CoA (module M00991, partly present)
(1) S,S-Dimethyl-beta-propiothetin <=> Dimethyl sulfide + 3-Hydroxypropanoate. Reaction R13452. No gene is listed for this step.
(2) 3-Hydroxypropanoate <=> 3-Oxopropanoate (R13457). Catalysed by 3-hydroxypropionate dehydrogenase: ADP71_18630.
(3) 3-Oxopropanoate <=> Acetyl-CoA. 3-Oxopropanoate + CoA + NAD+ <=> Acetyl-CoA + CO2 + NADH + H+ (R00705, EC 1.2.1.18, 1.2.1.27). Catalysed by malonate-semialdehyde dehydrogenase (acetylating) / methylmalonate-semialdehyde dehydrogenase: ADP71_18620, ADP71_28250. Alternatively: 3-Oxopropanoate + CoA + NADP+ <=> Acetyl-CoA + CO2 + NADPH + H+ (R00706, EC 1.2.1.18). Catalysed by malonate-semialdehyde dehydrogenase (acetylating) / methylmalonate-semialdehyde dehydrogenase: ADP71_18620, ADP71_28250.

Serine biosynthesis, glycerate-3P => serine (module M00020, partly present)
(1) 3-Phospho-D-glycerate <=> 3-Phosphonooxypyruvate. Reaction R01513. No gene is listed for this step.
(2) 3-Phosphonooxypyruvate <=> O-Phospho-L-serine. O-Phospho-L-serine + 2-Oxoglutarate <=> 3-Phosphonooxypyruvate + L-Glutamate (R04173, EC 2.6.1.52). Catalysed by phosphoserine aminotransferase: ADP71_16470.
(3) O-Phospho-L-serine <=> L-Serine. O-Phospho-L-serine + H2O <=> L-Serine + Orthophosphate (R00582, EC 3.1.3.3). Catalysed by phosphoserine phosphatase: ADP71_05980.

C10-C20 isoprenoid biosynthesis, bacteria (module M00364, partly present)
(1) Dimethylallyl diphosphate + Isopentenyl diphosphate <=> Geranyl diphosphate. Dimethylallyl diphosphate + Isopentenyl diphosphate <=> Diphosphate + Geranyl diphosphate (R01658, EC 2.5.1.1). Catalysed by farnesyl diphosphate synthase: ADP71_29350.
(2) Geranyl diphosphate + Isopentenyl diphosphate <=> trans,trans-Farnesyl diphosphate. Geranyl diphosphate + Isopentenyl diphosphate <=> Diphosphate + trans,trans-Farnesyl diphosphate (R02003, EC 2.5.1.10). Catalysed by farnesyl diphosphate synthase: ADP71_29350.
(3) trans,trans-Farnesyl diphosphate + Isopentenyl diphosphate <=> Geranylgeranyl diphosphate. Reaction R02061. No gene is listed for this step.

UDP-Glc biosynthesis, Glc => UDP-Glc (module M00549, partly present)
(1) alpha-D-Glucose <=> alpha-D-Glucose 6-phosphate. Reaction R01786 or R02189. No gene is listed for this step.
(2) alpha-D-Glucose 6-phosphate <=> D-Glucose 1-phosphate. D-Glucose 1-phosphate <=> alpha-D-Glucose 6-phosphate (R00959, EC 5.4.2.2). Catalysed by phosphomannomutase / phosphoglucomutase: ADP71_07940.
(3) D-Glucose 1-phosphate <=> UDP-glucose. UTP + D-Glucose 1-phosphate <=> Diphosphate + UDP-glucose (R00289, EC 2.7.7.9). Catalysed by UTP--glucose-1-phosphate uridylyltransferase: ADP71_28280.

Guanine ribonucleotide degradation, GMP => Urate (module M00959, partly present)
(1) GMP <=> Guanosine. GMP + H2O <=> Guanosine + Orthophosphate (R01227, EC 3.1.3.5). Catalysed by 5'/3'-nucleotidase: ADP71_06050.
(2) Guanosine <=> Guanine. Guanosine + Orthophosphate <=> Guanine + alpha-D-Ribose 1-phosphate (R02147, EC 2.4.2.1). Catalysed by purine-nucleoside/S-methyl-5'-thioadenosine phosphorylase / adenosine deaminase: ADP71_08080.
(3) Guanine <=> Xanthine. Reaction R01676. No gene is listed for this step.
(4) Xanthine <=> Urate. Reaction R02103 or R02107. No gene is listed for this step.

GDP-DDmanHep biosynthesis, sedoheptulose-7P => GDP-DDmanHep (module M01028, partly present)
(1) Sedoheptulose 7-phosphate <=> D-glycero-alpha-D-manno-Heptose 7-phosphate (R09769, EC 5.3.1.28). Catalysed by D-sedoheptulose 7-phosphate isomerase: ADP71_32000.
(2) D-glycero-alpha-D-manno-Heptose 7-phosphate <=> D-glycero-alpha-D-manno-Heptose 1,7-bisphosphate. Reaction R09770. No gene is listed for this step.
(3) D-glycero-alpha-D-manno-Heptose 1,7-bisphosphate <=> D-glycero-alpha-D-manno-Heptose 1-phosphate. D-glycero-alpha-D-manno-Heptose 1,7-bisphosphate + H2O <=> D-glycero-alpha-D-manno-Heptose 1-phosphate + Orthophosphate (R09771, EC 3.1.3.83). Catalysed by D-glycero-D-manno-heptose 1,7-bisphosphate phosphatase: ADP71_23390.
(4) D-glycero-alpha-D-manno-Heptose 1-phosphate <=> GDP-D-glycero-alpha-D-manno-heptose. Reaction R09772. No gene is listed for this step.

Dimethylsulfoniopropionate (DMSP) degradation, demethylation pathway, DMSP => methanethiol (module M00990, partly present)
(1) S,S-Dimethyl-beta-propiothetin <=> 3-(Methylthio)propanoate. Reaction R10333. No gene is listed for this step.
(2) 3-(Methylthio)propanoate <=> 3-(Methylthio)propanoyl-CoA. ATP + 3-(Methylthio)propanoate + CoA <=> AMP + Diphosphate + 3-(Methylthio)propanoyl-CoA (R10820, EC 6.2.1.44). Catalysed by 3-(methylthio)propionyl---CoA ligase: ADP71_09950, ADP71_25690.
(3) 3-(Methylthio)propanoyl-CoA <=> 3-(Methylthio)acryloyl-CoA. 3-(Methylthio)propanoyl-CoA + Acceptor <=> 3-(Methylthio)acryloyl-CoA + Reduced acceptor (R11130, EC 1.3.99.41). Catalysed by 3-(methylsulfanyl)propanoyl-CoA dehydrogenase: ADP71_28350.
(4) 3-(Methylthio)acryloyl-CoA <=> Methanethiol + Acetaldehyde. Reaction R10936. No gene is listed for this step.

Further reactions
- 3-Oxo-OPC8-CoA <=> OPC6-CoA. OPC6-CoA + Acetyl-CoA <=> CoA + 3-Oxo-OPC8-CoA (R07891, EC 2.3.1.16). Catalysed by acetyl-CoA acyltransferase: ADP71_01320.
- 3-Oxo-OPC6-CoA <=> OPC4-CoA. OPC4-CoA + Acetyl-CoA <=> CoA + 3-Oxo-OPC6-CoA (R07895, EC 2.3.1.16). Catalysed by acetyl-CoA acyltransferase: ADP71_01320.
- 3-Oxo-OPC4-CoA <=> (+)-7-Isojasmonic acid CoA. (+)-7-Isojasmonic acid CoA + Acetyl-CoA <=> CoA + 3-Oxo-OPC4-CoA (R07899, EC 2.3.1.16). Catalysed by acetyl-CoA acyltransferase: ADP71_01320.
- Acetoacetyl-CoA <=> (R)-3-Hydroxybutanoyl-CoA. (R)-3-Hydroxybutanoyl-CoA + NADP+ <=> Acetoacetyl-CoA + NADPH + H+ (R01977, EC 1.1.1.36). Catalysed by acetoacetyl-CoA reductase: ADP71_10340.
- (R)-3-Hydroxybutanoyl-CoA <=> Crotonoyl-CoA. (R)-3-Hydroxybutanoyl-CoA <=> Crotonoyl-CoA + H2O (R03027, EC 4.2.1.55). Catalysed by 3-hydroxybutyryl-CoA dehydratase: ADP71_32690.
- 2-Oxoglutarate <=> L-Glutamate. L-Glutamate + NADP+ + H2O <=> 2-Oxoglutarate + Ammonia + NADPH + H+ (R00248, EC 1.4.1.13, 1.4.1.4). Catalysed by glutamate dehydrogenase (NADP+): ADP71_30580; glutamate synthase (NADPH) large chain: ADP71_15080; glutamate synthase (NADPH) small chain: ADP71_15140.
- 5'-Methylthioadenosine <=> 5-Methylthio-D-ribose. 5'-Methylthioadenosine + H2O <=> Adenine + 5-Methylthio-D-ribose (R01401, EC 3.2.2.9). Catalysed by adenosylhomocysteine nucleosidase: ADP71_30870.
- 5'-Methylthioadenosine <=> S-Methyl-5-thio-D-ribose 1-phosphate. 5'-Methylthioadenosine + Orthophosphate <=> Adenine + S-Methyl-5-thio-D-ribose 1-phosphate (R01402, EC 2.4.2.28). Catalysed by purine-nucleoside/S-methyl-5'-thioadenosine phosphorylase / adenosine deaminase: ADP71_08080.
- 4-Methylthio-2-oxobutanoic acid <=> L-Methionine. 4-Methylthio-2-oxobutanoic acid + L-Glutamate <=> L-Methionine + 2-Oxoglutarate (R07396, EC 2.6.1.57). Catalysed by aromatic-amino-acid transaminase: ADP71_22000.
- Geranylgeranyl diphosphate <=> Prephytoene diphosphate. 2 Geranylgeranyl diphosphate <=> Diphosphate + Prephytoene diphosphate (R02065, EC 2.5.1.32). Catalysed by 15-cis-phytoene synthase: ADP71_05640.
- Prephytoene diphosphate <=> 15-cis-Phytoene. Prephytoene diphosphate <=> Diphosphate + 15-cis-Phytoene (R04218, EC 2.5.1.32). Catalysed by 15-cis-phytoene synthase: ADP71_05640.
- trans-Anhydromevalonate 5-phosphate <=> Isopentenyl phosphate. trans-Anhydromevalonate 5-phosphate <=> Isopentenyl phosphate + CO2 (R12895, EC 4.1.1.126). Catalysed by flavin prenyltransferase: ADP71_09800.
- 5-Oxopentanoate <=> Glutarate. 5-Oxopentanoate + NAD+ + H2O <=> Glutarate + NADH + H+ (R02401, EC 1.2.1.20). Catalysed by succinate-semialdehyde dehydrogenase / glutarate-semialdehyde dehydrogenase: ADP71_01340.
- Glutaryl-CoA <=> Crotonoyl-CoA. Glutaryl-CoA + Electron-transferring flavoprotein <=> Crotonoyl-CoA + Reduced electron-transferring flavoprotein + CO2 (R02488, EC 1.3.8.6). Catalysed by glutaryl-CoA dehydrogenase: ADP71_19730.
- 2-Phosphoglycolate <=> Glycolate. 2-Phosphoglycolate + H2O <=> Glycolate + Orthophosphate (R01334, EC 3.1.3.18). Catalysed by phosphoglycolate phosphatase: ADP71_00500, ADP71_12960, ADP71_20910.
- Glycolate + Oxygen <=> Glyoxylate + Hydrogen peroxide (R00475, EC 1.1.3.15). Catalysed by glycolate dehydrogenase FAD-linked subunit: ADP71_06160; glycolate dehydrogenase FAD-binding subunit: ADP71_06130; glycolate dehydrogenase iron-sulfur subunit: ADP71_06120.
- Glyoxylate + L-Glutamate <=> 2-Oxoglutarate + Glycine. Glycine + 2-Oxoglutarate <=> Glyoxylate + L-Glutamate (R00372, EC 2.6.1.-). Catalysed by 2-aminoadipate transaminase: ADP71_02190.
- Glyoxylate <=> Glycine. L-Alanine + Glyoxylate <=> Pyruvate + Glycine (R00369, EC 2.6.1.-). Catalysed by 2-aminoadipate transaminase: ADP71_02190.
- Demethylmenaquinol <=> Menaquinol. Demethylmenaquinol + S-Adenosyl-L-methionine <=> Menaquinol + S-Adenosyl-L-homocysteine (R09736, EC 2.1.1.163). Catalysed by demethylmenaquinone methyltransferase / 2-methoxy-6-polyprenyl-1,4-benzoquinol methylase: ADP71_16700.
- Cob(II)yrinate a,c diamide <=> Adenosyl cobyrinate a,c diamide. 2 ATP + 2 Cob(II)yrinate a,c diamide + [Reduced NADPH---hemoprotein reductase] <=> 2 Triphosphate + 2 Adenosyl cobyrinate a,c diamide + [Oxidized NADPH---hemoprotein reductase] (R12184, EC 2.5.1.17). Catalysed by cob(I)alamin adenosyltransferase: ADP71_24100.
- 4-Methylbenzyl alcohol <=> p-Tolualdehyde. 4-Methylbenzyl alcohol + NAD+ <=> p-Tolualdehyde + NADH + H+ (R05282, EC 1.1.1.90). Catalysed by aryl-alcohol dehydrogenase: ADP71_29420.
- 2-Methylbenzyl alcohol <=> 2-Methylbenzaldehyde. 2-Methylbenzyl alcohol + NAD+ <=> 2-Methylbenzaldehyde + NADH + H+ (R05348, EC 1.1.1.90). Catalysed by aryl-alcohol dehydrogenase: ADP71_29420.
- 3-Methylbenzyl alcohol <=> 3-Methylbenzaldehyde. 3-Methylbenzyl alcohol + NAD+ <=> 3-Methylbenzaldehyde + NADH + H+ (R05347, EC 1.1.1.90). Catalysed by aryl-alcohol dehydrogenase: ADP71_29420.
- 3-Oxoadipyl-CoA <=> Succinyl-CoA. Succinyl-CoA + Acetyl-CoA <=> CoA + 3-Oxoadipyl-CoA (R00829, EC 2.3.1.16). Catalysed by acetyl-CoA acyltransferase: ADP71_01320.
- Coproporphyrin III <=> Fe-coproporphyrin III. Fe-coproporphyrin III + 2 H+ <=> Coproporphyrin III + Fe2+ (R11329, EC 4.99.1.9). Catalysed by protoporphyrin/coproporphyrin ferrochelatase: ADP71_28750.
- D-Mannose 6-phosphate <=> D-Mannose 1-phosphate (R01818, EC 5.4.2.8). Catalysed by phosphomannomutase / phosphoglucomutase: ADP71_07940.
- N-Acetyl-L-citrulline <=> L-Citrulline. N-Acetyl-L-citrulline + H2O <=> Acetate + L-Citrulline (R09107, EC 3.5.1.16). Catalysed by acetylornithine deacetylase: ADP71_30070.
- Anthraniloyl-CoA <=> 2-Methylquinolin-4-ol. Anthraniloyl-CoA + 2 Malonyl-CoA <=> 2-Methylquinolin-4-ol + 3 CO2 + 3 CoA (R12049, EC 2.3.1.-). Catalysed by acyl carrier protein: ADP71_22020.
- Indoleglycerol phosphate <=> Indole. Indoleglycerol phosphate <=> Indole + D-Glyceraldehyde 3-phosphate (R02340, EC 4.2.1.20). Catalysed by tryptophan synthase alpha chain: ADP71_04920; tryptophan synthase beta chain: ADP71_04900, ADP71_12300.
- Acetate <=> Acetyl-CoA. ATP + Acetate + CoA <=> AMP + Diphosphate + Acetyl-CoA (R00235, EC 6.2.1.1). Catalysed by acetyl-CoA synthetase: ADP71_09880.
- 5,10-Methylenetetrahydrofolate <=> 5-Methyltetrahydrofolate. 5-Methyltetrahydrofolate + NAD+ <=> 5,10-Methylenetetrahydrofolate + NADH + H+ (R07168, EC 1.5.1.54). Catalysed by methylenetetrahydrofolate reductase (NADH): ADP71_32100.
- Thiamin monophosphate <=> Thiamine. Thiamin monophosphate + H2O <=> Thiamine + Orthophosphate (R02135, EC 3.1.3.100). Catalysed by ribosome biogenesis GTPase / thiamine phosphate phosphatase: ADP71_04810.
- UDP-N-acetyl-alpha-D-glucosamine <=> UDP-2-acetamido-4-dehydro-2,6-dideoxyglucose. UDP-N-acetyl-alpha-D-glucosamine <=> UDP-2-acetamido-4-dehydro-2,6-dideoxyglucose + H2O (R10266, EC 4.2.1.135). Catalysed by UDP-N-acetylglucosamine 4,6-dehydratase: ADP71_01500.
- 2-trans,6-trans-Farnesal <=> Farnesoic acid. 2-trans,6-trans-Farnesal + NAD+ + H2O <=> Farnesoic acid + NADH + H+ (R08146, EC 1.2.1.3). Catalysed by aldehyde dehydrogenase (NAD+): ADP71_03820.
- Dethiobiotin <=> Biotin. Dethiobiotin + Sulfur donor + 2 S-Adenosyl-L-methionine + 2 e- + 2 H+ <=> Biotin + 2 L-Methionine + 2 5'-Deoxyadenosine (R01078, EC 2.8.1.6). Catalysed by biotin synthase: ADP71_09610.
- L-Threonine <=> 2-Oxobutanoate. L-Threonine <=> 2-Oxobutanoate + Ammonia (R00996, EC 4.3.1.19). Catalysed by threonine dehydratase: ADP71_15760.
- S-Adenosyl-L-homocysteine <=> S-Ribosyl-L-homocysteine. S-Adenosyl-L-homocysteine + H2O <=> S-Ribosyl-L-homocysteine + Adenine (R00194, EC 3.2.2.9). Catalysed by adenosylhomocysteine nucleosidase: ADP71_30870.
- L-Serine <=> O-Acetyl-L-serine. L-Serine + Acetyl-CoA <=> O-Acetyl-L-serine + CoA (R00586, EC 2.3.1.30). Catalysed by serine O-acetyltransferase: ADP71_21930.
- Ammonia <=> L-Glutamine. ATP + L-Glutamate + Ammonia <=> ADP + Orthophosphate + L-Glutamine (R00253, EC 6.3.1.2). Catalysed by glutamine synthetase: ADP71_08970, ADP71_10770, ADP71_19500, ADP71_22690.
- (2R)-3-Sulfolactate <=> 3-Sulfopyruvate. (2R)-3-Sulfolactate + NAD+ <=> 3-Sulfopyruvate + NADH + H+ (R07136, EC 1.1.1.37). Catalysed by malate dehydrogenase: ADP71_26270.
- L-Aspartate <=> Iminoaspartate. L-Aspartate + Oxygen <=> Iminoaspartate + Hydrogen peroxide (R00481, EC 1.4.3.16). Catalysed by L-aspartate oxidase: ADP71_16000.
- 2-Hydroxy-5-carboxymethylmuconate semialdehyde <=> 5-Carboxymethyl-2-hydroxymuconate. 2-Hydroxy-5-carboxymethylmuconate semialdehyde + NAD+ + H2O <=> 5-Carboxymethyl-2-hydroxymuconate + NADH + H+ (R04418, EC 1.1.1.312). Catalysed by 2-hydroxy-4-carboxymuconate semialdehyde hemiacetal dehydrogenase: ADP71_27580.
- 5-Carboxymethyl-2-hydroxymuconate <=> 5-Carboxy-2-oxohept-3-enedioate (R04379, EC 5.3.3.10). Catalysed by 5-carboxymethyl-2-hydroxymuconate isomerase: ADP71_14030.
- Acetoacetate <=> (R)-3-Hydroxybutanoate. (R)-3-Hydroxybutanoate + NAD+ <=> Acetoacetate + NADH + H+ (R01361, EC 1.1.1.30). Catalysed by 3-hydroxybutyrate dehydrogenase: ADP71_06390.
- UDP-glucose <=> Amylose. UDP-glucose + Amylose <=> UDP + Amylose (R00292, EC 2.4.1.11, 2.4.1.242). Catalysed by glycogenin: ADP71_04100.
- Uracil <=> (Z)-3-Ureidoacrylate peracid. Uracil + Reduced FMN + Oxygen <=> (Z)-3-Ureidoacrylate peracid + FMN (R09936, EC 1.14.99.46). Catalysed by flavin reductase: ADP71_13330.
- 1D-myo-Inositol 3-phosphate <=> myo-Inositol. 1D-myo-Inositol 3-phosphate + H2O <=> myo-Inositol + Orthophosphate (R01187, EC 3.1.3.25). Catalysed by myo-inositol-1(or 4)-monophosphatase: ADP71_05450, ADP71_29900.
- N4-Acetylaminobutanal <=> 4-Acetamidobutanoate. N4-Acetylaminobutanal + NAD+ + H2O <=> 4-Acetamidobutanoate + NADH + H+ (R05050, EC 1.2.1.3). Catalysed by aldehyde dehydrogenase (NAD+): ADP71_03820.
- (S)-Malate <=> Pyruvate + CO2. (S)-Malate + NADP+ <=> Pyruvate + CO2 + NADPH + H+ (R00216, EC 1.1.1.40). Catalysed by malate dehydrogenase (oxaloacetate-decarboxylating)(NADP+): ADP71_20100.
- UDP-alpha-D-galactose <=> UDP-glucose. UDP-glucose <=> UDP-alpha-D-galactose (R00291, EC 5.1.3.2). Catalysed by UDP-glucose 4-epimerase: ADP71_03540.
- 1-Acyl-sn-glycerol 3-phosphate <=> Phosphatidate. Phosphatidate + CoA <=> 1-Acyl-sn-glycerol 3-phosphate + Acyl-CoA (R02241, EC 2.3.1.51). Catalysed by 1-acyl-sn-glycerol-3-phosphate acyltransferase: ADP71_23400, ADP71_26540.
- (S)-1-Pyrroline-5-carboxylate <=> L-Proline. L-Proline + NAD+ <=> (S)-1-Pyrroline-5-carboxylate + NADH + H+ (R01248, EC 1.5.1.2). Catalysed by pyrroline-5-carboxylate reductase: ADP71_30160.
